One subsystem of fmt.metaG.01044A.bin.149.KEGGprot.extended (emmamglass/reconstructor), a genome-scale metabolic model of an organism or community that the file does not name: 9 reactions and 14 genes.
The model file names no subsystems; reactions are grouped by the subsystem or pathway that their identifiers have in BiGG, VMH, KEGG or MetaCyc, so a group may be only a fragment of its pathway.
Identifiers like rob:CK5_31310 are KEGG genes, often of other species, which seem to stand in for this genome's matching genes.

1. Acetolactate Synthase, EC 2.2.1.6
   2 Pyruvate + H+ -> CO2 + ALCTT  (cytosol)
   Genes: rob:CK5_31310 or rob:CK5_23580 or csci:HDCHBGLK_03144 or rob:CK5_01700

2. 2,3-Dihydroxy-3-Methylbutanoate:Nadp+ Oxidoreductase (Isomerizing), EC 1.1.1.86
   ALCTT + NADPH + H+ <-> 2,3-Dihydroxy-isovalerate + NADP  (cytosol)
   Genes: ert:EUR_16580 or rob:CK5_31300

3. 2,3-Dihydroxy-3-methylbutanoate hydro-lyase, EC 4.2.1.9
   2,3-Dihydroxy-isovalerate -> H2O + 3-Methyl-2-oxobutanoate  (cytosol)
   Genes: rto:RTO_10980 or rob:CK5_23570

4. (R)-Pantoate:NADP+ 2-oxidoreductase, EC 1.1.1.169
   Pantoate + NADP <-> 2-Dehydropantoate + NADPH + H+  (cytosol)
   Genes: rob:CK5_01820 or rum:CK1_35670

5. CoA:apo-[acyl-carrier-protein] pantetheinephosphotransferase, EC 2.7.8.-, 2.7.8.7
   apo-ACP + CoA <-> Adenosine 3-5-bisphosphate + ACP  (cytosol)
   Genes: rob:CK5_06700

6. (R)-4'-Phosphopantothenate:L-Cysteine Ligase, EC 6.3.2.5
   4-phosphopantothenate + CTP + L-Cysteine -> PPi + CMP + 2 H+ + (R)-4'-Phosphopantothenoyl-L-cysteine  (cytosol)
   Genes: rob:CK5_30460

7. N-[(R)-4'-Phosphopantothenoyl]-L-cysteine carboxy-lyase, EC 4.1.1.36
   (R)-4'-Phosphopantothenoyl-L-cysteine + H+ -> CO2 + Phosphopantetheine  (cytosol)
   Genes: rob:CK5_30460

8. Pantetheine-Phosphate Adenylyltransferase, EC 2.7.7.3
   Phosphopantetheine + ATP -> Dephospho-CoA + PPi  (cytosol)
   Genes: rob:CK5_26220

9. Dephospho-Coa Kinase, EC 2.7.1.24
   ATP + Dephospho-CoA -> ADP + CoA + H+  (cytosol)
   Genes: rob:CK5_24760

Genes: ert:EUR_16580, rob:CK5_31300, rob:CK5_31310, rob:CK5_23580, csci:HDCHBGLK_03144, rob:CK5_01700, rob:CK5_01820, rum:CK1_35670, rob:CK5_26220, rob:CK5_06700, rob:CK5_24760, rob:CK5_30460, rto:RTO_10980, rob:CK5_23570

Subsystem: Pantothenate and CoA biosynthesis